AGORA2 Lactobacillus buchneri NRRL B 30929: Glycerophospholipid metabolism (part 1 of 2)
Organism: Lactobacillus buchneri NRRL B 30929
179 reactions and 69 genes.
Reactions are grouped by the subsystem they have in other AGORA2 strains.

1. 14-methyl-hexa-decanoyl-ACP[acyl-carrier-protein] transferase, EC 2.3.1.180
   14-methyl-hexa-decanoyl-ACP + CoA <-> acyl carrier protein + fa12coa,Anteiso-C17:0 CoA Anteisoheptadecanoyl-CoA  (cytoplasm)
   Genes: LBUC_RS08625
   MetaNetX MNXR53361

2. 2-methylbutanoyl-CoA[acyl-carrier-protein] transferase, EC 2.3.1.180
   2-methylbutanoyl-CoA(4-) + acyl carrier protein <-> 2-methylbutanoyl-ACP,2-methylbutyryl-ACP + CoA  (cytoplasm)
   Genes: LBUC_RS08625
   MetaNetX MNXR53357

3. 12-methyl-tetra-decanoyl-ACP[acyl-carrier-protein] transferase, EC 2.3.1.180
   12-methyl-tetra-decanoyl-ACP + CoA <-> acyl carrier protein + fa4coa,Anteiso-C15:0 CoA Anteisopentadecanoyl-CoA  (cytoplasm)
   Genes: LBUC_RS08625
   MetaNetX MNXR53360

4. 2-methylpropionyl-CoA[acyl-carrier-protein] transferase, EC 2.3.1.180
   acyl carrier protein + isobutyryl-CoA(4-) <-> 2-methylpropionyl-ACP,isobutyryl-ACP + CoA  (cytoplasm)
   Genes: LBUC_RS08625
   MetaNetX MNXR53359

5. 14-methyl-pentadecanoyl-ACP[acyl-carrier-protein] transferase, EC 2.3.1.180
   14-methyl-pentadecanoyl-ACP + CoA <-> acyl carrier protein + fa6coa,Iso-C16:0 CoA Isohexadecanoyl-CoA  (cytoplasm)
   Genes: LBUC_RS08625
   MetaNetX MNXR53365

6. 15-methyl-hexa-decanoyl-ACP[acyl-carrier-protein] transferase, EC 2.3.1.180
   15-methyl-hexa-decanoyl-ACP + CoA <-> acyl carrier protein + fa11coa, Iso-C17:0 CoA Isoheptadecanoyl-CoA  (cytoplasm)
   Genes: LBUC_RS08625
   MetaNetX MNXR53363

7. 13-methyl-tetra-decanoyl-ACP[acyl-carrier-protein] transferase, EC 2.3.1.180
   13-methyl-tetra-decanoyl-ACP + CoA <-> acyl carrier protein + fa3coa,Iso-C15:0 CoA Isopentadecanoyl-CoA  (cytoplasm)
   Genes: LBUC_RS08625
   MetaNetX MNXR53362

8. 12-methyl-tridecanoyl-ACP[acyl-carrier-protein] transferase, EC 2.3.1.180
   12-methyl-tridecanoyl-ACP + CoA <-> acyl carrier protein + fa1coa,Iso-C14:0 CoA Isotetradecanoyl-CoA  (cytoplasm)
   Genes: LBUC_RS08625
   MetaNetX MNXR53364

9. 3-methylbutanoyl-CoA[acyl-carrier-protein] transferase, EC 2.3.1.180
   acyl carrier protein + Isovaleryl-CoA <-> 3-methylbutanoyl-ACP,isovaleryl-ACP + CoA  (cytoplasm)
   Genes: LBUC_RS08625
   MetaNetX MNXR53358

10. Malonyl CoAacyl carrier protein S malonyltransferase
   acyl carrier protein + Malonyl-CoA -> CoA + Malonyl-[acyl-carrier protein]  (cytoplasm)
   Genes: LBUC_RS08625

11. hexadecanoyl-ACP[acyl-carrier-protein] transferase, EC 2.3.1.180
   CoA + Palmitoyl-ACP (n-C16:0ACP) <-> acyl carrier protein + Palmitoyl-CoA (n-C16:0CoA)  (cytoplasm)
   Genes: LBUC_RS08625
   MetaNetX MNXR78083

12. stearyl-ACP[acyl-carrier-protein] transferase, EC 2.3.1.180
   CoA + Octadecanoyl-ACP (n-C18:0ACP) <-> acyl carrier protein + Stearoyl-CoA (n-C18:0CoA)  (cytoplasm)
   Genes: LBUC_RS08625
   MetaNetX MNXR53368

13. tetradecanoyl-ACP[acyl-carrier-protein] transferase, EC 2.3.1.180
   CoA + Myristoyl-ACP (n-C14:0ACP) <-> acyl carrier protein + Tetradecanoyl-CoA (n-C14:0CoA)  (cytoplasm)
   Genes: LBUC_RS08625
   MetaNetX MNXR53366

14. myristoyl-1-acylglycerol-3-phosphate O-acyltransferase, EC 2.3.1.51
   1-tetradecanoyl-sn-glycerol 3-phosphate + Tetradecanoyl-CoA (n-C14:0CoA) -> CoA + 1,2-ditetradecanoyl-sn-glycerol 3-phosphate  (cytoplasm)
   Genes: LBUC_RS05045 or WP_013728808.1 or WP_013727780.1
   MetaNetX MNXR94333

15. CDP-diacylglycerol synthetase (n-C14:0), EC 2.7.7.41
   CTP + H+ + 1,2-ditetradecanoyl-sn-glycerol 3-phosphate -> CDP-1,2-ditetradecanoylglycerol + Diphosphate  (cytoplasm)
   Genes: LBUC_RS05105 or WP_013727791.1
   MetaNetX MNXR82152

16. Phosphatidylglycerol synthase (n-C14:0), EC 2.7.8.5
   CDP-1,2-ditetradecanoylglycerol + Glycerol 3-phosphate -> CMP + H+ + Phosphatidylglycerophosphate (ditetradecanoyl, n-C14:0)  (cytoplasm)
   Genes: WP_013727726.1 or LBUC_RS04760
   MetaNetX MNXR69693

17. phosphatidylglycerol phosphate phosphatase (n-C14:0), EC 3.1.3.27
   H2O + Phosphatidylglycerophosphate (ditetradecanoyl, n-C14:0) -> Phosphatidylglycerol (ditetradecanoyl, n-C14:0) + phosphate  (cytoplasm)
   Genes: WP_013728798.1
   MetaNetX MNXR94243

18. myristoyl-cardiolipin synthase, EC 2.7.8.-
   2 Phosphatidylglycerol (ditetradecanoyl, n-C14:0) <-> cardiolipin (tetratetradecanoyl, n-C14:0) + Glycerol  (cytoplasm)
   Genes: LBUC_RS11280
   MetaNetX MNXR94338

19. palmitoyl-cardiolipin synthase, EC 2.7.8.-
   2 Phosphatidylglycerol (dihexadecanoyl, n-C16:0) <-> cardiolipin (tetrahexadecanoyl, n-C16:0) + Glycerol  (cytoplasm)
   Genes: LBUC_RS11280
   MetaNetX MNXR80553

20. stearoyl-cardiolipin synthase, EC 2.7.8.-
   2 Phosphatidylglycerol (dioctadecanoyl, n-C18:0) <-> cardiolipin (tetraoctadecanoyl, n-C18:0) + Glycerol  (cytoplasm)
   Genes: LBUC_RS11280
   MetaNetX MNXR80555

21. anteisopentadecanoyl-cardiolipin synthase, EC 2.7.8.-
   2 Phosphatidylglycerol (12-methyl-tetradecanoyl, anteiso-C15) <-> cardiolipin (12-methyl-tetradecanoyl, anteiso-C15) + Glycerol  (cytoplasm)
   Genes: LBUC_RS11280
   MetaNetX MNXR80560

22. anteisoheptadecanoyl-cardiolipin synthase, EC 2.7.8.-
   2 Phosphatidylglycerol (14-methyl-hexadecanoyl, anteiso-C17) <-> cardiolipin (14-methyl-hexadecanoyl, anteiso-C17) + Glycerol  (cytoplasm)
   Genes: LBUC_RS11280
   MetaNetX MNXR80557

23. isotetradecanoyl-cardiolipin synthase, EC 2.7.8.-
   2 Phosphatidylglycerol (12-methyltridecanoyl, iso-C14) <-> cardiolipin (12-methyl-tridecanoyl, iso-C14) + Glycerol  (cytoplasm)
   Genes: LBUC_RS11280
   MetaNetX MNXR80558

24. isopentadecanoyl-cardiolipin synthase, EC 2.7.8.-
   2 Phosphatidylglycerol (13-methyltetradecanoyl, iso-C15) <-> cardiolipin (13-methyl-tetradecanoyl, iso-C15) + Glycerol  (cytoplasm)
   Genes: LBUC_RS11280
   MetaNetX MNXR80559

25. isohexadecanoyl-cardiolipin synthase, EC 2.7.8.-
   2 Phosphatidylglycerol (14-methylpentadecanoyl, iso-C16) <-> cardiolipin (14-methyl-pentadecanoyl, iso-C16) + Glycerol  (cytoplasm)
   Genes: LBUC_RS11280
   MetaNetX MNXR80561

26. isoheptadecanoyl-cardiolipin synthase, EC 2.7.8.-
   2 Phosphatidylglycerol (15-methyl-hexadecanoyl, iso-C17) <-> cardiolipin (15-methyl-hexadecanoyl, iso-C17) + Glycerol  (cytoplasm)
   Genes: LBUC_RS11280
   MetaNetX MNXR80556

27. cardiolipin synthase
   2 Phosphatidylglycerol <-> cardiolipin + Glycerol  (cytoplasm)
   Genes: WP_041805894.1

28. Glycerol dehydratase, EC 4.2.1.30
   Glycerol -> 3-Hydroxypropanal + H2O  (cytoplasm)
   MetaNetX MNXR70808

29. Glycerol dehydrogenase, EC 1.1.1.6
   Glycerol + NAD+ -> glycerone + H+ + NADH  (cytoplasm)
   Genes: LBUC_RS11265 or WP_013728960.1 or WP_013728960.1 or LBUC_RS11265
   MetaNetX MNXR69172

30. Glycerol Kinase, EC 2.7.1.30
   ATP + Glycerol -> ADP + Glycerol 3-phosphate + H+  (cytoplasm)
   Genes: WP_013727874.1 or LBUC_RS05530 or LBUC_RS02610 or WP_013727343.1
   Rhea 21647; KEGG R00847; MetaNetX MNXR100348

31. glycerol-3-phosphate acyltransferase (C12:0), EC 2.3.1.15
   Dodecanoyl-ACP (n-C12:0ACP) + Glycerol 3-phosphate -> 1-acyl-sn-glycerol 3-phosphate(2-) + acyl carrier protein  (cytoplasm)
   Genes: WP_013727920.1 or (LBUC_RS05765 and LBUC_RS05845)
   MetaNetX MNXR55513

32. 1-tetradecanoyl-sn-glycerol 3-phosphate O-acyltransferase (n-C12:0), EC 2.3.1.51
   1-acyl-sn-glycerol 3-phosphate(2-) + Dodecanoyl-ACP (n-C12:0ACP) -> acyl carrier protein + 1,2-didodecanoyl-sn-glycerol 3-phosphate  (cytoplasm)
   Genes: WP_013727780.1 or WP_013728808.1 or LBUC_RS05045
   MetaNetX MNXR68311

33. CDP-diacylglycerol synthetase (n-C12:0), EC 2.7.7.41
   CTP + H+ + 1,2-didodecanoyl-sn-glycerol 3-phosphate -> CDP-1,2-didodecanoylglycerol + Diphosphate  (cytoplasm)
   Genes: LBUC_RS05105 or WP_013727791.1
   MetaNetX MNXR68647

34. Phosphatidylglycerol synthase (n-C12:0), EC 2.7.8.5
   CDP-1,2-didodecanoylglycerol + Glycerol 3-phosphate -> CMP + H+ + Phosphatidylglycerophosphate (didodecanoyl, n-C12:0)  (cytoplasm)
   Genes: WP_013727726.1 or LBUC_RS04760
   MetaNetX MNXR69692

35. phosphatidylglycerol phosphate phosphatase (n-C14:0), EC 3.1.3.27
   H2O + Phosphatidylglycerophosphate (didodecanoyl, n-C12:0) -> Phosphatidylglycerol (didodecanoyl, n-C12:0) + phosphate  (cytoplasm)
   Genes: WP_013728798.1
   MetaNetX MNXR69680

36. Lysophospholipase L1 (2-acylglycerophosphotidate, n-C12:0), EC 3.1.1.5
   1-acyl-sn-glycerol 3-phosphate(2-) + H2O -> laurate + Glycerol 3-phosphate + H+  (cytoplasm)
   Genes: LBUC_RS05355
   MetaNetX MNXR3269

37. glycerol-3-phosphate acyltransferase (C14:0), EC 2.3.1.15
   Glycerol 3-phosphate + Myristoyl-ACP (n-C14:0ACP) -> 1-tetradecanoyl-sn-glycerol 3-phosphate + acyl carrier protein  (cytoplasm)
   Genes: WP_013727920.1 or (LBUC_RS05765 and LBUC_RS05845)
   MetaNetX MNXR69065

38. 1-tetradecanoyl-sn-glycerol 3-phosphate O-acyltransferase (n-C14:0), EC 2.3.1.51
   1-tetradecanoyl-sn-glycerol 3-phosphate + Myristoyl-ACP (n-C14:0ACP) -> acyl carrier protein + 1,2-ditetradecanoyl-sn-glycerol 3-phosphate  (cytoplasm)
   Genes: WP_013728808.1 or LBUC_RS05045 or WP_013727780.1
   MetaNetX MNXR81582

39. Lysophospholipase L1 (2-acylglycerophosphotidate, n-C14:0), EC 3.1.1.5
   1-tetradecanoyl-sn-glycerol 3-phosphate + H2O -> Glycerol 3-phosphate + H+ + tetradecanoate (n-C14:0)  (cytoplasm)
   Genes: LBUC_RS05355
   MetaNetX MNXR3270

40. glycerol-3-phosphate acyltransferase (C14:1), EC 2.3.1.15
   Glycerol 3-phosphate + cis-tetradec-7-enoyl-[acyl-carrier protein] (n-C14:1) -> 1-tetradec-7-enoyl-sn-glycerol 3-phosphate + acyl carrier protein  (cytoplasm)
   Genes: WP_013727920.1 or (LBUC_RS05765 and LBUC_RS05845)
   MetaNetX MNXR69066

41. 1-tetradec-7-enoyl-sn-glycerol 3-phosphate O-acyltransferase (n-C14:1), EC 2.3.1.51
   1-tetradec-7-enoyl-sn-glycerol 3-phosphate + cis-tetradec-7-enoyl-[acyl-carrier protein] (n-C14:1) -> acyl carrier protein + 1,2-ditetradec-7-enoyl-sn-glycerol 3-phosphate  (cytoplasm)
   Genes: LBUC_RS05045 or WP_013728808.1 or WP_013727780.1
   MetaNetX MNXR68313

42. CDP-diacylglycerol synthetase (n-C14:1), EC 2.7.7.41
   CTP + H+ + 1,2-ditetradec-7-enoyl-sn-glycerol 3-phosphate -> CDP-1,2-ditetradec-7-enoylglycerol + Diphosphate  (cytoplasm)
   Genes: WP_013727791.1 or LBUC_RS05105
   MetaNetX MNXR68649

43. Phosphatidylglycerol synthase (n-C14:1), EC 2.7.8.5
   CDP-1,2-ditetradec-7-enoylglycerol + Glycerol 3-phosphate -> CMP + H+ + Phosphatidylglycerophosphate (ditetradec-7-enoyl, n-C14:1)  (cytoplasm)
   Genes: WP_013727726.1 or LBUC_RS04760
   MetaNetX MNXR69694

44. phosphatidylglycerol phosphate phosphatase (n-C14:1), EC 3.1.3.27
   H2O + Phosphatidylglycerophosphate (ditetradec-7-enoyl, n-C14:1) -> Phosphatidylglycerol (ditetradec-7-enoyl, n-C14:1) + phosphate  (cytoplasm)
   Genes: WP_013728798.1
   MetaNetX MNXR94244

45. Lysophospholipase L1 (2-acylglycerophosphotidate, n-C14:1), EC 3.1.1.5
   1-tetradec-7-enoyl-sn-glycerol 3-phosphate + H2O -> Glycerol 3-phosphate + H+ + tetradecenoate (n-C14:1)  (cytoplasm)
   Genes: LBUC_RS05355
   MetaNetX MNXR69333

46. glycerol-3-phosphate acyltransferase (C16:0), EC 2.3.1.15
   Glycerol 3-phosphate + Palmitoyl-ACP (n-C16:0ACP) -> 1-hexadecanoyl-sn-glycerol 3-phosphate + acyl carrier protein  (cytoplasm)
   Genes: WP_013727920.1 or (LBUC_RS05765 and LBUC_RS05845)
   MetaNetX MNXR69067

47. palmitoyl-1-acylglycerol-3-phosphate O-acyltransferase, EC 2.3.1.51
   1-hexadecanoyl-sn-glycerol 3-phosphate + Palmitoyl-CoA (n-C16:0CoA) -> CoA + 1,2-dihexadecanoyl-sn-glycerol 3-phosphate  (cytoplasm)
   Genes: WP_013727780.1 or WP_013728808.1 or LBUC_RS05045
   MetaNetX MNXR94332

48. CDP-diacylglycerol synthetase (n-C16:0), EC 2.7.7.41
   CTP + H+ + 1,2-dihexadecanoyl-sn-glycerol 3-phosphate -> CDP-1,2-dihexadecanoylglycerol + Diphosphate  (cytoplasm)
   Genes: LBUC_RS05105 or WP_013727791.1
   MetaNetX MNXR82153

49. Phosphatidylglycerol synthase (n-C16:0), EC 2.7.8.5
   CDP-1,2-dihexadecanoylglycerol + Glycerol 3-phosphate -> CMP + H+ + Phosphatidylglycerophosphate (dihexadecanoyl, n-C16:0)  (cytoplasm)
   Genes: LBUC_RS04760 or WP_013727726.1
   MetaNetX MNXR69695

50. phosphatidylglycerol phosphate phosphatase (n-C16:0), EC 3.1.3.27
   H2O + Phosphatidylglycerophosphate (dihexadecanoyl, n-C16:0) -> Phosphatidylglycerol (dihexadecanoyl, n-C16:0) + phosphate  (cytoplasm)
   Genes: WP_013728798.1
   MetaNetX MNXR69683

51. 1-hexadecanoyl-sn-glycerol 3-phosphate O-acyltransferase (n-C16:0), EC 2.3.1.51
   1-hexadecanoyl-sn-glycerol 3-phosphate + Palmitoyl-ACP (n-C16:0ACP) -> acyl carrier protein + 1,2-dihexadecanoyl-sn-glycerol 3-phosphate  (cytoplasm)
   Genes: WP_013727780.1 or LBUC_RS05045 or WP_013728808.1
   MetaNetX MNXR81583

52. Lysophospholipase L1 (2-acylglycerophosphotidate, n-C16:0), EC 3.1.1.5
   1-hexadecanoyl-sn-glycerol 3-phosphate + H2O -> Glycerol 3-phosphate + H+ + Hexadecanoate (n-C16:0)  (cytoplasm)
   Genes: LBUC_RS05355
   MetaNetX MNXR69334

53. glycerol-3-phosphate acyltransferase (C16:1), EC 2.3.1.15
   Glycerol 3-phosphate + cis-hexadec-9-enoyl-[acyl-carrier protein] (n-C16:1) -> 1-hexadec-9-enoyl-sn-glycerol 3-phosphate + acyl carrier protein  (cytoplasm)
   Genes: WP_013727920.1 or (LBUC_RS05765 and LBUC_RS05845)
   MetaNetX MNXR82925

54. 1-hexadec-7-enoyl-sn-glycerol 3-phosphate O-acyltransferase (n-C16:1), EC 2.3.1.51
   1-hexadec-9-enoyl-sn-glycerol 3-phosphate + cis-hexadec-9-enoyl-[acyl-carrier protein] (n-C16:1) -> acyl carrier protein + 1,2-dihexadec-9-enoyl-sn-glycerol 3-phosphate  (cytoplasm)
   Genes: WP_013728808.1 or LBUC_RS05045 or WP_013727780.1
   MetaNetX MNXR81585

55. CDP-diacylglycerol synthetase (n-C16:1), EC 2.7.7.41
   CTP + H+ + 1,2-dihexadec-9-enoyl-sn-glycerol 3-phosphate -> CDP-1,2-dihexadec-9-enoylglycerol + Diphosphate  (cytoplasm)
   Genes: WP_013727791.1 or LBUC_RS05105
   MetaNetX MNXR68652

56. Phosphatidylglycerol synthase (n-C16:1), EC 2.7.8.5
   CDP-1,2-dihexadec-9-enoylglycerol + Glycerol 3-phosphate -> CMP + H+ + Phosphatidylglycerophosphate (dihexadec-9-enoyl, n-C16:1)  (cytoplasm)
   Genes: LBUC_RS04760 or WP_013727726.1
   MetaNetX MNXR69697

57. phosphatidylglycerol phosphate phosphatase (n-C16:1), EC 3.1.3.27
   H2O + Phosphatidylglycerophosphate (dihexadec-9-enoyl, n-C16:1) -> Phosphatidylglycerol (dihexadec-9-enoyl, n-C16:1) + phosphate  (cytoplasm)
   Genes: WP_013728798.1
   MetaNetX MNXR69685

58. Lysophospholipase L1 (2-acylglycerophosphotidate, n-C16:1), EC 3.1.1.5
   1-hexadec-9-enoyl-sn-glycerol 3-phosphate + H2O -> Glycerol 3-phosphate + H+ + Hexadecenoate (n-C16:1)  (cytoplasm)
   Genes: LBUC_RS05355
   MetaNetX MNXR80380

59. glycerol-3-phosphate acyltransferase (C18:0), EC 2.3.1.15
   Glycerol 3-phosphate + Octadecanoyl-ACP (n-C18:0ACP) -> 1-octadecanoyl-sn-glycerol 3-phosphate + acyl carrier protein  (cytoplasm)
   Genes: WP_013727920.1 or (LBUC_RS05765 and LBUC_RS05845)
   MetaNetX MNXR82926

60. stearoyl-1-acylglycerol-3-phosphate O-acyltransferase, EC 2.3.1.51
   1-octadecanoyl-sn-glycerol 3-phosphate + Stearoyl-CoA (n-C18:0CoA) -> CoA + 1,2-dioctadecanoyl-sn-glycerol 3-phosphate  (cytoplasm)
   Genes: LBUC_RS05045 or WP_013728808.1 or WP_013727780.1
   MetaNetX MNXR94334

61. CDP-diacylglycerol synthetase (n-C18:0), EC 2.7.7.41
   CTP + H+ + 1,2-dioctadecanoyl-sn-glycerol 3-phosphate -> CDP-1,2-dioctadecanoylglycerol + Diphosphate  (cytoplasm)
   Genes: LBUC_RS05105 or WP_013727791.1
   MetaNetX MNXR82154

62. Phosphatidylglycerol synthase (n-C18:0), EC 2.7.8.5
   CDP-1,2-dioctadecanoylglycerol + Glycerol 3-phosphate -> CMP + H+ + Phosphatidylglycerophosphate (dioctadecanoyl, n-C18:0)  (cytoplasm)
   Genes: LBUC_RS04760 or WP_013727726.1
   MetaNetX MNXR69698

63. phosphatidylglycerol phosphate phosphatase (n-C18:0), EC 3.1.3.27
   H2O + Phosphatidylglycerophosphate (dioctadecanoyl, n-C18:0) -> Phosphatidylglycerol (dioctadecanoyl, n-C18:0) + phosphate  (cytoplasm)
   Genes: WP_013728798.1
   MetaNetX MNXR69686

64. Phosphatidylserine syntase (n-C18:0), EC 2.7.8.8
   CDP-1,2-dioctadecanoylglycerol + L-serine -> CMP + H+ + phosphatidylserine (dioctadecanoyl, n-C18:0)  (cytoplasm)
   MetaNetX MNXR69817

65. Phosphatidylserine decarboxylase (n-C18:0), EC 4.1.1.65
   H+ + phosphatidylserine (dioctadecanoyl, n-C18:0) -> CO2 + phosphatidylethanolamine (dioctadecanoyl, n-C18:0)  (cytoplasm)
   MetaNetX MNXR69806

66. 1-octadecanoyl-sn-glycerol 3-phosphate O-acyltransferase (n-C18:0), EC 2.3.1.51
   1-octadecanoyl-sn-glycerol 3-phosphate + Octadecanoyl-ACP (n-C18:0ACP) -> acyl carrier protein + 1,2-dioctadecanoyl-sn-glycerol 3-phosphate  (cytoplasm)
   Genes: LBUC_RS05045 or WP_013728808.1 or WP_013727780.1
   MetaNetX MNXR81586

67. Lysophospholipase L1 (2-acylglycerophosphotidate, n-C18:0), EC 3.1.1.5
   1-octadecanoyl-sn-glycerol 3-phosphate + H2O -> Glycerol 3-phosphate + H+ + octadecanoate (n-C18:0)  (cytoplasm)
   Genes: LBUC_RS05355
   MetaNetX MNXR69336

68. glycerol-3-phosphate acyltransferase (C18:1), EC 2.3.1.15
   Glycerol 3-phosphate + cis-octadec-11-enoyl-[acyl-carrier protein] (n-C18:1) -> 1-octadec-11-enoyl-sn-glycerol 3-phosphate + acyl carrier protein  (cytoplasm)
   Genes: WP_013727920.1 or (LBUC_RS05845 and LBUC_RS05765)
   MetaNetX MNXR82928

69. 1-octadec-7-enoyl-sn-glycerol 3-phosphate O-acyltransferase (n-C18:1), EC 2.3.1.51
   1-octadec-11-enoyl-sn-glycerol 3-phosphate + cis-octadec-11-enoyl-[acyl-carrier protein] (n-C18:1) -> acyl carrier protein + 1,2-dioctadec-11-enoyl-sn-glycerol 3-phosphate  (cytoplasm)
   Genes: WP_013727780.1 or LBUC_RS05045 or WP_013728808.1
   MetaNetX MNXR81588

70. CDP-diacylglycerol synthetase (n-C18:1), EC 2.7.7.41
   CTP + H+ + 1,2-dioctadec-11-enoyl-sn-glycerol 3-phosphate -> CDP-1,2-dioctadec-11-enoylglycerol + Diphosphate  (cytoplasm)
   Genes: LBUC_RS05105 or WP_013727791.1
   MetaNetX MNXR68654

71. Phosphatidylglycerol synthase (n-C18:1), EC 2.7.8.5
   CDP-1,2-dioctadec-11-enoylglycerol + Glycerol 3-phosphate -> CMP + H+ + Phosphatidylglycerophosphate (dioctadec-11-enoyl, n-C18:1)  (cytoplasm)
   Genes: LBUC_RS04760 or WP_013727726.1
   MetaNetX MNXR69699

72. phosphatidylglycerol phosphate phosphatase (n-C18:1), EC 3.1.3.27
   H2O + Phosphatidylglycerophosphate (dioctadec-11-enoyl, n-C18:1) -> Phosphatidylglycerol (dioctadec-11-enoyl, n-C18:1) + phosphate  (cytoplasm)
   Genes: WP_013728798.1
   MetaNetX MNXR69687

73. Lysophospholipase L1 (2-acylglycerophosphotidate, n-C18:1), EC 3.1.1.5
   1-octadec-11-enoyl-sn-glycerol 3-phosphate + H2O -> Glycerol 3-phosphate + H+ + octadecenoate (n-C18:1)  (cytoplasm)
   Genes: LBUC_RS05355
   MetaNetX MNXR69337

74. anteisopentadecanoyl-glycerol-3-phosphate O-acyltransferase, EC 2.3.1.15
   fa4coa,Anteiso-C15:0 CoA Anteisopentadecanoyl-CoA + Glycerol 3-phosphate + H+ -> 1-anteisopentadecanoyl-sn-glycerol 3-phosphate (12-methyl-tetradecanoyl, anteiso-C15) + CoA  (cytoplasm)
   Genes: WP_013727920.1 or (LBUC_RS05765 and LBUC_RS05845)
   MetaNetX MNXR28666

75. anteisopentadecanoyl-1-acylglycerol-3-phosphate O-acyltransferase, EC 2.3.1.51
   1-anteisopentadecanoyl-sn-glycerol 3-phosphate (12-methyl-tetradecanoyl, anteiso-C15) + fa4coa,Anteiso-C15:0 CoA Anteisopentadecanoyl-CoA -> CoA + H+ + 1,2-dianteisopentadecanoyl-sn-glycerol 3-phosphate (12-methyl-tetradecanoyl, anteiso-C15)  (cytoplasm)
   Genes: WP_013728808.1 or LBUC_RS05045 or WP_013727780.1
   MetaNetX MNXR28675

76. anteisopentadecanoyl-phosphatidate cytidylyltransferase, EC 2.7.7.41
   CTP + H+ + 1,2-dianteisopentadecanoyl-sn-glycerol 3-phosphate (12-methyl-tetradecanoyl, anteiso-C15) -> CDP-1,2-dianteisopentadecanoylglycerol (12-methyl-tetradecanoyl, anteiso-C15) + Diphosphate  (cytoplasm)
   Genes: LBUC_RS05105 or WP_013727791.1
   MetaNetX MNXR80505

77. anteisopentadecanoyl-CDPdiacylglycerolsn-glycerol-3-phosphate 3-phosphatidyltransferase, EC 2.7.8.5
   CDP-1,2-dianteisopentadecanoylglycerol (12-methyl-tetradecanoyl, anteiso-C15) + Glycerol 3-phosphate -> CMP + H+ + Phosphatidylglycerophosphate (12-methyl-tetradecanoyl, anteiso-C15)  (cytoplasm)
   Genes: LBUC_RS04760 or WP_013727726.1
   MetaNetX MNXR28720

78. anteisopentadecanoyl-Phosphatidylglycerophosphate phosphohydrolase, EC 3.1.3.27
   H2O + Phosphatidylglycerophosphate (12-methyl-tetradecanoyl, anteiso-C15) -> Phosphatidylglycerol (12-methyl-tetradecanoyl, anteiso-C15) + phosphate  (cytoplasm)
   Genes: WP_013728798.1
   MetaNetX MNXR28726

79. anteisoheptadecanoyl-glycerol-3-phosphate O-acyltransferase, EC 2.3.1.15
   fa12coa,Anteiso-C17:0 CoA Anteisoheptadecanoyl-CoA + Glycerol 3-phosphate -> 1-anteisoheptadecanoyl-sn-glycerol 3-phosphate (14-methyl-hexadecanoyl, anteiso-C17) + CoA  (cytoplasm)
   Genes: WP_013727920.1 or (LBUC_RS05845 and LBUC_RS05765)
   MetaNetX MNXR28663

80. anteisoheptadecanoyl-1-acylglycerol-3-phosphate O-acyltransferase, EC 2.3.1.51
   1-anteisoheptadecanoyl-sn-glycerol 3-phosphate (14-methyl-hexadecanoyl, anteiso-C17) + fa12coa,Anteiso-C17:0 CoA Anteisoheptadecanoyl-CoA -> CoA + 1,2-dianteisoheptadecanoyl-sn-glycerol 3-phosphate (14-methyl-hexadecanoyl, anteiso-C17)  (cytoplasm)
   Genes: WP_013727780.1 or LBUC_RS05045 or WP_013728808.1
   MetaNetX MNXR28671

81. anteisoheptadecanoyl-phosphatidate cytidylyltransferase, EC 2.7.7.41
   CTP + H+ + 1,2-dianteisoheptadecanoyl-sn-glycerol 3-phosphate (14-methyl-hexadecanoyl, anteiso-C17) -> CDP-1,2-dianteisoheptadecanoylglycerol (14-methyl-hexadecanoyl, anteiso-C17) + Diphosphate  (cytoplasm)
   Genes: WP_013727791.1 or LBUC_RS05105
   MetaNetX MNXR80502

82. anteisoheptadecanoyl-CDPdiacylglycerolsn-glycerol-3-phosphate 3-phosphatidyltransferase, EC 2.7.8.5
   CDP-1,2-dianteisoheptadecanoylglycerol (14-methyl-hexadecanoyl, anteiso-C17) + Glycerol 3-phosphate -> CMP + H+ + Phosphatidylglycerophosphate (14-methyl-hexadecanoyl, anteiso-C17)  (cytoplasm)
   Genes: WP_013727726.1 or LBUC_RS04760
   MetaNetX MNXR28717

83. anteisoheptadecanoyl-Phosphatidylglycerophosphate phosphohydrolase, EC 3.1.3.27
   H2O + Phosphatidylglycerophosphate (14-methyl-hexadecanoyl, anteiso-C17) -> Phosphatidylglycerol (14-methyl-hexadecanoyl, anteiso-C17) + phosphate  (cytoplasm)
   Genes: WP_013728798.1
   MetaNetX MNXR28723

84. anteisoheptadecanoyl-CDPdiacylglycerol-serine O-phosphatidyltransferase, EC 2.7.8.8
   CDP-1,2-dianteisoheptadecanoylglycerol (14-methyl-hexadecanoyl, anteiso-C17) + L-serine -> CMP + H+ + Phosphatidylserine (14-methyl-hexadecanoyl, anteiso-C17)  (cytoplasm)
   MetaNetX MNXR28684

85. anteisoheptadecanoyl-phosphatidylserine decarboxylase, EC 4.1.1.65
   H+ + Phosphatidylserine (14-methyl-hexadecanoyl, anteiso-C17) -> CO2 + Phosphatidylethanolamine (14-methyl-hexadecanoyl, anteiso-C17)  (cytoplasm)
   MetaNetX MNXR28690

86. isotetradecanoyl-glycerol-3-phosphate O-acyltransferase, EC 2.3.1.15
   Glycerol 3-phosphate + H+ + fa1coa,Iso-C14:0 CoA Isotetradecanoyl-CoA -> 1-isotetradecanoyl-sn-glycerol 3-phosphate (12-methyl-tridecanoyl, iso-C14) + CoA  (cytoplasm)
   Genes: WP_013727920.1 or (LBUC_RS05845 and LBUC_RS05765)
   MetaNetX MNXR28664

87. isotetradecanoyl-1-acylglycerol-3-phosphate O-acyltransferase, EC 2.3.1.51
   1-isotetradecanoyl-sn-glycerol 3-phosphate (12-methyl-tridecanoyl, iso-C14) + fa1coa,Iso-C14:0 CoA Isotetradecanoyl-CoA -> CoA + H+ + 1,2-diisotetradecanoyl-sn-glycerol 3-phosphate (12-methyl-tridecanoyl, iso-C14)  (cytoplasm)
   Genes: LBUC_RS05045 or WP_013728808.1 or WP_013727780.1
   MetaNetX MNXR28673

88. isotetradecanoyl-phosphatidate cytidylyltransferase, EC 2.7.7.41
   CTP + H+ + 1,2-diisotetradecanoyl-sn-glycerol 3-phosphate (12-methyl-tridecanoyl, iso-C14) -> CDP-1,2-diisotetradecanoylglycerol (12-methyl-tridecanoyl, iso-C14) + Diphosphate  (cytoplasm)
   Genes: LBUC_RS05105 or WP_013727791.1
   MetaNetX MNXR80503

89. isotetradecanoyl-CDPdiacylglycerolsn-glycerol-3-phosphate 3-phosphatidyltransferase, EC 2.7.8.5
   CDP-1,2-diisotetradecanoylglycerol (12-methyl-tridecanoyl, iso-C14) + Glycerol 3-phosphate -> CMP + H+ + Phosphatidylglycerophosphate (12-methyltridecanoyl, iso-C14)  (cytoplasm)
   Genes: WP_013727726.1 or LBUC_RS04760
   MetaNetX MNXR28718

90. isotetradecanoyl-Phosphatidylglycerophosphate phosphohydrolase, EC 3.1.3.27
   H2O + Phosphatidylglycerophosphate (12-methyltridecanoyl, iso-C14) -> Phosphatidylglycerol (12-methyltridecanoyl, iso-C14) + phosphate  (cytoplasm)
   Genes: WP_013728798.1
   MetaNetX MNXR28724